Cardiolipin Biosynthesis CL(8:0/i-13:0/i-18:0/i-21:0) (SMP0433149)

Organism: Mus musculus
Category: Metabolite Pathway / Metabolic

Summary:
Cardiolipin (CL) is an important component of the inner mitochondrial membrane where it constitutes about 20% of the total lipid composition. It is essential for the optimal function of numerous enzymes that are involved in mitochondrial energy metabolism (Wikipedia). Cardiolipin biosynthesis occurs mainly in the mitochondria, but there also exists an alternative synthesis route for CDP-diacylglycerol that takes place in the endoplasmic reticulum. This second route may supplement this pathway. All membrane-localized enzymes are coloured dark green in the image. First, dihydroxyacetone phosphate (or glycerone phosphate) from glycolysis is used by the cytosolic enzyme glycerol-3-phosphate dehydrogenase [NAD(+)] to synthesize sn-glycerol 3-phosphate. Second, the mitochondrial outer membrane enzyme glycerol-3-phosphate acyltransferase esterifies an acyl-group to the sn-1 position of sn-glycerol 3-phosphate to form 1-acyl-sn-glycerol 3-phosphate (lysophosphatidic acid or LPA). Third, the enzyme 1-acyl-sn-glycerol-3-phosphate acyltransferase converts LPA into phosphatidic acid (PA or 1,2-diacyl-sn-glycerol 3-phosphate) by esterifying an acyl-group to the sn-2 position of the glycerol backbone. PA is then transferred to the inner mitochondrial membrane to continue cardiolipin synthesis. Fourth, magnesium-dependent phosphatidate cytidylyltransferase catalyzes the conversion of PA into CDP-diacylglycerol. Fifth, CDP-diacylglycerol--glycerol-3-phosphate 3-phosphatidyltransferase synthesizes phosphatidylglycerophosphate (PGP). Sixth, phosphatidylglycerophosphatase and protein-tyrosine phosphatase dephosphorylates PGP to form phosphatidylglycerol (PG). Last, cardiolipin synthase catalyzes the synthesis of cardiolipin by transferring a phosphatidyl group from a second CDP-diacylglycerol to PG. It requires a divalent metal cation cofactor.

References:
PMID 3027100, PMID 3755721, PMID 3015943, PMID 1721057, PMID 16682971, PMID 16141072